One subsystem of 824.5 (emmamglass/PATHGENN), a genome-scale metabolic model of Campylobacter gracilis: 12 reactions and 10 genes.
The model file names no subsystems; reactions are grouped by the subsystem or pathway that their identifiers have in BiGG, VMH, KEGG or MetaCyc, so a group may be only a fragment of its pathway.
Gene identifiers with a prefix, such as cgra:CGRAC_0145, appear to be sequence matches in KEGG and can belong to other species.

1. Phosphatidylcholine 2-acylhydrolase, EC 3.1.1.4
   Lecithin + H2O ⇌ 2-Lysolecithin + Fatty acid + H+  (cytosol)
   Genes: cgra:CGRAC_0145

2. Phosphatidylcholine 1-acylhydrolase, EC 3.1.1.32
   H2O + Lecithin ⇌ 3-Lysolecithin + H+ + Fatty acid  (cytosol)
   Genes: cgra:CGRAC_0145

3. Phosphatidylserine 1-acylhydrolase, EC 3.1.1.32
   ps_BS + H2O ⇌ 2-Acyl-sn-glycero-3-phosphoserine + Carboxylic acid + H+  (cytosol)
   Genes: cgra:CGRAC_0145

4. Phosphatidylethanolamine 2-acylhydrolase, EC 3.1.1.4
   Phosphatidylethanolamine + H2O ⇌ L-2-Lysophosphatidylethanolamine + Carboxylic acid + H+  (cytosol)
   Genes: cgra:CGRAC_0145

5. Phosphatidylethanolamine 1-acylhydrolase, EC 3.1.1.32
   H2O + Phosphatidylethanolamine ⇌ L-1-Lysophosphatidylethanolamine + Carboxylic acid + H+  (cytosol)
   Genes: cgra:CGRAC_0145

6. Phsophatidyl-L-serine carboxy-lyase, EC 4.1.1.65
   H+ + ps_BS ⇌ CO2 + Phosphatidylethanolamine  (cytosol)
   Genes: cgra:CGRAC_0769 or lst:LSS_02669

7. RXN-6841, EC 1.1.5.3, 1.1.99.5
   FAD + Glycerol-3-phosphate ⇌ Glycerone-phosphate + FADH2  (cytosol)
   Genes: stai:STAIW_v1c07530

8. 1.1.1.8-RXN, EC 1.1.1.94
   NAD + Glycerol-3-phosphate ⇌ NADH + H+ + Glycerone-phosphate  (cytosol)
   Genes: cgra:CGRAC_1345

9. Glycerol-3-Phosphate Dehydrogenase (Nad(P)+)-(Nadp), EC 1.1.1.94
   NADP + Glycerol-3-phosphate ⇌ NADPH + H+ + Glycerone-phosphate  (cytosol)
   Genes: cgra:CGRAC_1345

10. CTP:phosphatidate cytidyltransferase, EC 2.7.7.41
   CTP + 1,2-diacyl-sn-glycerol 3-phosphate ⇌ PPi + CDP-diacylglycerol  (cytosol)
   Genes: cgra:CGRAC_2126

11. CDPdiacylglycerol:sn-glycerol-3-phosphate 3-phosphatidyltransferase, EC 2.7.8.5
   CDP-diacylglycerol + Glycerol-3-phosphate ⇌ CMP + H+ + Phosphatidylglycerophosphate  (cytosol)
   Genes: cgra:CGRAC_1260

12. Phosphatidylglycerophosphate phosphohydrolase, EC 3.1.3.27
   Phosphatidylglycerophosphate + H2O ⇌ Phosphatidylglycerol + Phosphate  (cytosol)
   Genes: cgra:CGRAC_0009 or cgra:CGRAC_1796 or lha:LHA_1993

Genes: cgra:CGRAC_0145, cgra:CGRAC_0769, lst:LSS_02669, stai:STAIW_v1c07530, cgra:CGRAC_0009, cgra:CGRAC_1796, lha:LHA_1993, cgra:CGRAC_1260, cgra:CGRAC_2126, cgra:CGRAC_1345

Subsystem: Glycerophospholipid metabolism